Pathway: Biosynthesis of nucleotide sugars - Listeria monocytogenes 6179 (serotype 1/2a)
KEGG pathway lmoq01250
Organism: Listeria monocytogenes 6179 (serotype 1/2a) (Prokaryotes > Bacteria > Bacilli > Listeria)
Derived from the reference map by orthology, which does not show that the pathway is active here.
Class: Pathway map

UDP-MurNAc biosynthesis, Fru-6P => UDP-MurNAc (module M00995, complete in this genome)
1. D-Fructose 6-phosphate => D-Glucosamine 6-phosphate. L-Glutamine + D-Fructose 6-phosphate <=> L-Glutamate + D-Glucosamine 6-phosphate (R00768, EC 2.6.1.16). Catalysed by glutamine---fructose-6-phosphate transaminase (isomerizing): glmS (LM6179_01039).
2. D-Glucosamine 6-phosphate => alpha-D-Glucosamine 1-phosphate. alpha-D-Glucosamine 1-phosphate <=> D-Glucosamine 6-phosphate (R02060, EC 5.4.2.10). Catalysed by phosphoglucosamine mutase: glmM (LM6179_02893).
3. alpha-D-Glucosamine 1-phosphate => N-Acetyl-alpha-D-glucosamine 1-phosphate. Acetyl-CoA + alpha-D-Glucosamine 1-phosphate <=> CoA + N-Acetyl-alpha-D-glucosamine 1-phosphate (R05332, EC 2.3.1.157). Catalysed by bifunctional UDP-N-acetylglucosamine pyrophosphorylase / glucosamine-1-phosphate N-acetyltransferase: glmU (LM6179_00488).
4. N-Acetyl-alpha-D-glucosamine 1-phosphate => UDP-N-acetyl-alpha-D-glucosamine. UTP + N-Acetyl-alpha-D-glucosamine 1-phosphate <=> Diphosphate + UDP-N-acetyl-alpha-D-glucosamine (R00416, EC 2.7.7.23). Catalysed by bifunctional UDP-N-acetylglucosamine pyrophosphorylase / glucosamine-1-phosphate N-acetyltransferase: glmU.
5. UDP-N-acetyl-alpha-D-glucosamine => UDP-N-acetyl-3-(1-carboxyvinyl)-D-glucosamine. Phosphoenolpyruvate + UDP-N-acetyl-alpha-D-glucosamine <=> UDP-N-acetyl-3-(1-carboxyvinyl)-D-glucosamine + Orthophosphate (R00660, EC 2.5.1.7). Catalysed by UDP-N-acetylglucosamine 1-carboxyvinyltransferase: LM6179_01650, murA (LM6179_01677).
6. UDP-N-acetyl-3-(1-carboxyvinyl)-D-glucosamine => UDP-N-acetylmuramate. UDP-N-acetylmuramate + NAD+ <=> UDP-N-acetyl-3-(1-carboxyvinyl)-D-glucosamine + NADH + H+ (R03191, EC 1.3.1.98). Catalysed by UDP-N-acetylmuramate dehydrogenase: murB (LM6179_02164). Alternatively: UDP-N-acetylmuramate + NADP+ <=> UDP-N-acetyl-3-(1-carboxyvinyl)-D-glucosamine + NADPH + H+ (R03192, EC 1.3.1.98). Catalysed by UDP-N-acetylmuramate dehydrogenase: murB.

dTDP-L-Rha biosynthesis, Glc-1P => dTDP-L-Rha (module M00793, complete in this genome)
1. D-Glucose 1-phosphate => dTDP-glucose. dTTP + D-Glucose 1-phosphate <=> Diphosphate + dTDP-glucose (R02328, EC 2.7.7.24). Catalysed by glucose-1-phosphate thymidylyltransferase: rfbA (LM6179_01401).
2. dTDP-glucose => dTDP-4-oxo-6-deoxy-D-glucose. dTDP-glucose <=> dTDP-4-oxo-6-deoxy-D-glucose + H2O (R06513, EC 4.2.1.46). Catalysed by dTDP-glucose 4,6-dehydratase: rfbB (LM6179_01403).
3. dTDP-4-oxo-6-deoxy-D-glucose <=> dTDP-4-dehydro-beta-L-rhamnose (R06514, EC 5.1.3.13). Catalysed by dTDP-4-dehydrorhamnose 3,5-epimerase: rfbC (LM6179_01402).
4. dTDP-4-dehydro-beta-L-rhamnose => dTDP-L-rhamnose. dTDP-L-rhamnose + NADP+ <=> dTDP-4-dehydro-beta-L-rhamnose + NADPH + H+ (R02777, EC 1.1.1.133). Catalysed by dTDP-4-dehydrorhamnose reductase: rfbD (LM6179_01404).

UDP-Glc biosynthesis, Glc => UDP-Glc (module M00549, complete in this genome)
1. alpha-D-Glucose => alpha-D-Glucose 6-phosphate. ATP + alpha-D-Glucose <=> ADP + alpha-D-Glucose 6-phosphate (R01786, EC 2.7.1.2). Catalysed by glucokinase: LM6179_02081.
2. alpha-D-Glucose 6-phosphate => D-Glucose 1-phosphate. D-Glucose 1-phosphate <=> alpha-D-Glucose 6-phosphate (R00959, EC 5.4.2.2). Catalysed by phosphoglucomutase: LM6179_01729.
3. D-Glucose 1-phosphate => UDP-glucose. UTP + D-Glucose 1-phosphate <=> Diphosphate + UDP-glucose (R00289, EC 2.7.7.9). Catalysed by UTP--glucose-1-phosphate uridylyltransferase: galU (LM6179_01398).

GDP-Man biosynthesis, Fru-6P => GDP-Man (module M01000, partly present)
1. D-Fructose 6-phosphate <=> D-Mannose 6-phosphate. D-Mannose 6-phosphate <=> D-Fructose 6-phosphate (R00772, EC 5.3.1.8). Catalysed by mannose-6-phosphate isomerase: manA (LM6179_02885).
2. D-Mannose 6-phosphate <=> D-Mannose 1-phosphate (R01818, EC 5.4.2.8). Catalysed by phosphomannomutase: LM6179_01177.
3. D-Mannose 1-phosphate => GDP-mannose. Reaction R00885. No gene is listed for this step.

Further reactions
  UDP-N-acetyl-alpha-D-glucosamine <=> UDP-N-acetyl-D-mannosamine (R00420, EC 5.1.3.14). Catalysed by UDP-N-acetylglucosamine 2-epimerase (non-hydrolysing): wecB (LM6179_01666).
  UDP-glucose <=> UDP-alpha-D-galactose (R00291, EC 5.1.3.2). Catalysed by UDP-glucose 4-epimerase: galE (LM6179_01727).
  alpha-D-Glucose 6-phosphate <=> D-Fructose 6-phosphate (R13199, EC 5.3.1.9). Catalysed by glucose-6-phosphate isomerase: LM6179_01904.
  D-Fructose => D-Fructose 6-phosphate. ATP + D-Fructose <=> ADP + D-Fructose 6-phosphate (R00760, EC 2.7.1.4). Catalysed by fructokinase: LM6179_01127.

Modules complete in this genome
  UDP-Glc biosynthesis, Glc => UDP-Glc (M00549)
  dTDP-L-Rha biosynthesis, Glc-1P => dTDP-L-Rha (M00793)
  UDP-GlcNAc biosynthesis, prokaryotes, Fru-6P => UDP-GlcNAc (M00909)
  UDP-MurNAc biosynthesis, Fru-6P => UDP-MurNAc (M00995)
